Organism: Homo sapiens
Category: Metabolic

Steps
1. NADH + Dihydroxyacetone phosphate + Hydrogen Ion => NAD + Glycerol 3-phosphate; catalyst: Glycerol-3-phosphate dehydrogenase [NAD(+)], cytoplasmic (GPD1)
2. Isononadecanoyl-CoA + Glycerol 3-phosphate => Coenzyme A + LPA(i-19:0/0:0); catalyst: Glycerol-3-phosphate acyltransferase 1, mitochondrial (GPAM)
3. Isotetracosanoyl-CoA + LPA(i-19:0/0:0) => Coenzyme A + PA(i-19:0/i-24:0); catalyst: 1-acyl-sn-glycerol-3-phosphate acyltransferase alpha (AGPAT1)
4. Water + PA(i-19:0/i-24:0) => DG(i-19:0/i-24:0/0:0) + Phosphate; catalyst: Phosphatidate phosphatase LPIN1 (LPIN1)
5. DG(i-19:0/i-24:0/0:0) + Tridecanoyl-CoA => Coenzyme A + TG(i-19:0/i-24:0/13:0); catalyst: Diacylglycerol O-acyltransferase 1 (DGAT1)

Linked pathways
Glycolysis via Dihydroxyacetone phosphate

Proteins
Glycerol-3-phosphate acyltransferase 1, mitochondrial (GPAM, Q9HCL2); Glycerol-3-phosphate dehydrogenase [NAD(+)], cytoplasmic (GPD1, P21695); 1-acyl-sn-glycerol-3-phosphate acyltransferase alpha (AGPAT1, Q99943); Diacylglycerol O-acyltransferase 1 (DGAT1, O75907); Phosphatidate phosphatase LPIN1 (LPIN1, Q14693)

Metabolites
Coenzyme A; DG(i-19:0/i-24:0/0:0); Dihydroxyacetone phosphate; Glycerol 3-phosphate; Hydrogen Ion; Isononadecanoyl-CoA; Isotetracosanoyl-CoA; LPA(i-19:0/0:0); NAD; NADH; PA(i-19:0/i-24:0); Phosphate; TG(i-19:0/i-24:0/13:0); Tridecanoyl-CoA; Water

Summary
A triglyceride (TG, triacylglycerol, TAG, or triacylglyceride) is an ester derived from glycerol and three fatty acids. Triglycerides are the main constituents of body fat in humans and other animals, as well as vegetable fat. They are also present in the blood to enable the bidirectional transference of adipose fat and blood glucose from the liver, and are a major component of human skin oils. (Wikipedia) De novo biosynthesis of triglycerides is also known as the phosphatidic acid pathway, and it is mainly associated with the liver and adipose tissue. All membrane-localized enzymes are coloured dark green in the image. First, dihydroxyacetone phosphate (or glycerone phosphate) from glycolysis is used by the cytosolic enzyme glycerol-3-phosphate dehydrogenase [NAD(+)] to synthesize sn-glycerol 3-phosphate. Second, the mitochondrial outer membrane enzyme glycerol-3-phosphate acyltransferase esterifies an acyl-group to the sn-1 position of sn-glycerol 3-phosphate to form 1-acyl-sn-glycerol 3-phosphate (lysophosphatidic acid or LPA). The next three steps are localized to the endoplasmic reticulum membrane. The enzyme 1-acyl-sn-glycerol-3-phosphate acyltransferase converts LPA into phosphatidic acid (1,2-diacyl-sn-glycerol 3-phosphate) by esterifying an acyl-group to the sn-2 position of the glycerol backbone. Next, magnesium-dependent phosphatidate phosphatase catalyzes the conversion of phosphatidic acid into diacylglycerol. Last, the enzyme diacylglycerol O-acyltransferase synthesizes triacylglycerol from diacylglycerol and a fatty acyl-CoA.

References
PMID 18238778, PMID 21873652, PMID 16214399, PMID 8944226, PMID 24549054, PMID 7772607, PMID 14702039, PMID 17974005

Pathway: De Novo Triacylglycerol Biosynthesis TG(i-19:0/i-24:0/13:0) (SMP0039810, PW040714)